One subsystem of AGORA2 Escherichia coli DEC7C, a genome-scale metabolic model of Escherichia coli DEC7C, version 2.01: 18 reactions and 28 genes.

1. 5-Hydroxy-L-Tryptophan Decarboxy-Lyase, EC 4.1.1.28
   5-hydroxy-L-tryptophan + proton => Carbon dioxide + Serotonin  (cytosol)
   Genes: WP_001005579.1 or ECDEC7C_RS03015

2. 5-Hydroxykynurenamine Decarboxy-Lyase, EC 4.1.1.28
   5-hydroxykynurenine + proton => 5-Hydroxykynurenamine + Carbon dioxide  (cytosol)
   Genes: WP_001005579.1 or ECDEC7C_RS03015

3. Acetyl Coenzyme A C-Acetyltransferase, EC 2.3.1.9
   2 Acetyl-CoA <=> Acetoacetyl-CoA + Coenzyme A  (cytosol)
   Genes: (WP_000438729.1 or ECDEC7C_RS11460 or WP_000531954.1 or ECDEC7C_RS03600 or ECDEC7C_RS12020) or (ECDEC7C_RS11460 or ECDEC7C_RS09015 or WP_000656029.1 or WP_000786527.1 or ECDEC7C_RS03600 or ECDEC7C_RS12020)

4. anthranilate synthase, EC 4.1.3.27
   chorismate + L-glutamine => anthranilate + L-glutamate + proton + Pyruvate  (cytosol)
   Genes: 868167.3.1421_2_5.peg or 868167.3.1422_1.peg

5. anthranilate phosphoribosyltransferase, EC 2.4.2.18
   anthranilate + 5-Phospho-alpha-D-ribose 1-diphosphate => Diphosphate + N-(5-Phospho-D-ribosyl)anthranilate  (cytosol)
   Genes: 868167.3.1421_2_5.peg

6. phosphoribosylanthranilate isomerase, EC 5.3.1.24
   N-(5-Phospho-D-ribosyl)anthranilate <=> 1-(2-Carboxyphenylamino)-1-deoxy-D-ribulose 5-phosphate  (cytosol)
   Genes: 868167.3.1420_9_6.peg

7. indole-3-glycerol-phosphate synthase, EC 4.1.1.48
   1-(2-Carboxyphenylamino)-1-deoxy-D-ribulose 5-phosphate + proton => C-(3-Indolyl)-glycerol 3-phosphate + Carbon dioxide + Water  (cytosol)
   Genes: 868167.3.1420_9_6.peg

8. tryptophan synthase (indoleglycerol phosphate), EC 4.2.1.20
   C-(3-Indolyl)-glycerol 3-phosphate + L-serine => Glyceraldehyde 3-phosphate + Water + L-tryptophan  (cytosol)
   Genes: 868167.3.1418_10.peg or 868167.3.1419_11.peg

9. (1S,2R)-1-C-(indol-3-yl)glycerol 3-phosphate, EC 4.2.1.20
   C-(3-Indolyl)-glycerol 3-phosphate <=> Glyceraldehyde 3-phosphate + Indole  (cytosol)
   Genes: (ECDEC7C_RS17345 and ECDEC7C_RS17340) or ECDEC7C_RS21860

10. tryptophan synthase (indole), EC 4.2.1.122, 4.2.1.20
   Indole + L-serine => Water + L-tryptophan  (cytosol)
   Genes: (ECDEC7C_RS17345 and ECDEC7C_RS17340) or ECDEC7C_RS21860

11. L-Tryptophan Decarboxy-Lyase, EC 4.1.1.28
   proton + L-tryptophan => Carbon dioxide + Tryptamine  (cytosol)
   Genes: WP_001005579.1 or ECDEC7C_RS03015

12. Tryptophan 2-monooxygenase, EC 1.13.12.3
   O2 + L-tryptophan => Carbon dioxide + Water + Indole-3-acetamide  (cytosol)

13. Tryptophanase (L-tryptophan) irreversible
   Water + L-tryptophan => Indole + Ammonium + Pyruvate  (cytosol)

14. anthranilate synthase 2, EC 4.1.3.27
   chorismate + Ammonium => anthranilate + Water + proton + Pyruvate  (cytosol)
   Genes: (ECDEC7C_RS17330 and ECDEC7C_RS17325) or (ECDEC7C_RS22035 or WP_000052202.1)

15. 5-(2-Formylethyl)-4,6-dihydroxypicolinate: NADP+ Oxidoreductase
   5-(beta-Formylethyl)-4,6-dihydroxypicolinate + Water + Nicotinamide adenine dinucleotide phosphate <=> 5-(beta-Carboxyethyl)-4,6-dihydroxypicolinate + 2 proton + Nicotinamide adenine dinucleotide phosphate - reduced  (cytosol)
   Genes: WP_000799956.1 or ECDEC7C_RS05970 or WP_001289162.1

16. 5-(2-Formylethyl)-4,6-dihydroxypicolinate: NAD+ Oxidoreductase
   5-(beta-Formylethyl)-4,6-dihydroxypicolinate + Water + Nicotinamide adenine dinucleotide <=> 5-(beta-Carboxyethyl)-4,6-dihydroxypicolinate + 2 proton + Nicotinamide adenine dinucleotide - reduced  (cytosol)
   Genes: ECDEC7C_RS05970 or WP_000799956.1 or WP_001289162.1

17. Catalase, EC 1.11.1.6
   2 3-hydroxyanthranilate + 4 O2 => Cinnavalininate + 2 Hydrogen peroxide + 4 proton + 2 superoxide  (cytosol)
   Genes: ECDEC7C_RS03080 or ECDEC7C_RS14750

18. Picolinic Acid Decarboxylase, EC 4.1.1.45
   cis,cis-2-amino-3-(3-oxoprop-1-enyl)but-2-enedioate + proton => 2-aminomuconate 6-semialdehyde(1-) + Carbon dioxide  (cytosol)
   Genes: WP_001265681.1

Genes: WP_001005579.1, ECDEC7C_RS03015, WP_000438729.1, ECDEC7C_RS11460, WP_000531954.1, ECDEC7C_RS03600, ECDEC7C_RS12020, ECDEC7C_RS09015, WP_000656029.1, WP_000786527.1, 868167.3.1421_2_5.peg, 868167.3.1422_1.peg, ECDEC7C_RS17330, ECDEC7C_RS17325, ECDEC7C_RS22035, WP_000052202.1, WP_000799956.1, ECDEC7C_RS05970, WP_001289162.1, ECDEC7C_RS03080, ECDEC7C_RS14750, 868167.3.1420_9_6.peg, WP_001265681.1, 868167.3.1418_10.peg, 868167.3.1419_11.peg, ECDEC7C_RS17345, ECDEC7C_RS17340, ECDEC7C_RS21860

Subsystem: Tryptophan metabolism